Heme synthesis in Staphylococcus aureus M1253
Subsystem of AGORA2 Staphylococcus aureus M1253, a genome-scale metabolic model of Staphylococcus aureus M1253, version 2.01. It holds 10 reactions and 10 genes.

- L-Glutamate 1-semialdehyde <-> 5-Amino-4-oxopentanoate in the cytosol. glutamate-1-semialdehyde aminotransferase (EC 5.4.3.8), encoded by U7E_RS04145 or U7E_RS16510.
- 2 5-Amino-4-oxopentanoate -> 2 Water + proton + Porphobilinogen in the cytosol. Porphobilinogen Synthase (EC 4.2.1.24), encoded by U7E_RS16515.
- Water + 4 Porphobilinogen -> Hydroxymethylbilane + 4 Ammonium in the cytosol. Hydroxymethylbilane Synthase (EC 2.5.1.61, 4.3.1.8), encoded by U7E_RS16525.
- Hydroxymethylbilane -> Water + Uroporphyrinogen III in the cytosol. Uroporphyrinogen-Iii Synthase (EC 4.2.1.75), encoded by U7E_RS16520.
- 4 proton + Uroporphyrinogen III -> 4 Carbon dioxide + Coproporphyrinogen III in the cytosol. Uroporphyrinogen Decarboxylase (Uroporphyrinogen Iii) (EC 4.1.1.37), encoded by U7E_RS17350.
- Coproporphyrinogen III + 2 proton + O2 -> 2 Carbon dioxide + 2 Water + Protoporphyrinogen IX in the cytosol. Coproporphyrinogen Oxidase (O2 Required) (EC 1.3.3.3), encoded by U7E_RS16115.
- 3 O2 + 2 Protoporphyrinogen IX -> 6 Water + 2 Protoporphyrin in the cytosol. protoporphyrin hydrolase (EC 1.3.3.4), encoded by U7E_RS17340.
- Fe2+ + Protoporphyrin -> 2 proton + Protoheme in the cytosol. Ferrochelatase, Cytosol, encoded by U7E_RS17345.
- Farnesyl diphosphate + Water + Protoheme -> Heme O + Diphosphate in the cytosol. Heme O synthase (EC 2.5.1.-), encoded by U7E_RS13810.
- UroporphyrinogenI + 4 proton -> 4 Carbon dioxide + Coproporphyrinogen I in the cytosol. uroporphyrinogen decarboxylase (uroporphyrinogen I) (EC 4.1.1.37), encoded by U7E_RS17350.

Genes: U7E_RS16115, U7E_RS17345, U7E_RS04145, U7E_RS16510, U7E_RS13810, U7E_RS16525, U7E_RS16515, U7E_RS17340, U7E_RS16520, U7E_RS17350